Cardiolipin Biosynthesis CL(16:1(9Z)/16:1(9Z)/20:4(5Z,8Z,11Z,14Z)/18:2(9Z,12Z)) (SMP0077766, PW078782)

Organism: Bos taurus
Category: Metabolic

Description:
Cardiolipin (CL) is an important component of the inner mitochondrial membrane where it constitutes about 20% of the total lipid composition. It is essential for the optimal function of numerous enzymes that are involved in mitochondrial energy metabolism. (Wikipedia) Cardiolipin biosynthesis occurs mainly in the mitochondria, but there also exists an alternative synthesis route for CDP-diacylglycerol that takes place in the endoplasmic reticulum. This second route may supplement this pathway. All membrane-localized enzymes are coloured dark green in the image. First, dihydroxyacetone phosphate (or glycerone phosphate) from glycolysis is used by the cytosolic enzyme glycerol-3-phosphate dehydrogenase [NAD(+)] to synthesize sn-glycerol 3-phosphate. Second, the mitochondrial outer membrane enzyme glycerol-3-phosphate acyltransferase esterifies an acyl-group to the sn-1 position of sn-glycerol 3-phosphate to form 1-acyl-sn-glycerol 3-phosphate (lysophosphatidic acid or LPA). Third, the enzyme 1-acyl-sn-glycerol-3-phosphate acyltransferase converts LPA into phosphatidic acid (PA or 1,2-diacyl-sn-glycerol 3-phosphate) by esterifying an acyl-group to the sn-2 position of the glycerol backbone. PA is then transferred to the inner mitochondrial membrane to continue cardiolipin synthesis. Fourth, magnesium-dependent phosphatidate cytidylyltransferase catalyzes the conversion of PA into CDP-diacylglycerol. Fifth, CDP-diacylglycerol--glycerol-3-phosphate 3-phosphatidyltransferase synthesizes phosphatidylglycerophosphate (PGP). Sixth, phosphatidylglycerophosphatase and protein-tyrosine phosphatase dephosphorylates PGP to form phosphatidylglycerol (PG). Last, cardiolipin synthase catalyzes the synthesis of cardiolipin by transferring a phosphatidyl group from a second CDP-diacylglycerol to PG. It requires a divalent metal cation cofactor.

Proteins:
Glycerol-3-phosphate dehydrogenase [NAD(+)], cytoplasmic (GPD1, Q5EA88); Phosphatidate cytidylyltransferase 2 (CDS2, A0JNC1); Dihydroxyacetone phosphate acyltransferase (GNPAT, A4IF87); CDP-diacylglycerol--glycerol-3-phosphate 3-phosphatidyltransferase, mitochondrial (PGS1, Q2KJ28); CRLS1 protein (CRLS1, A5PJS7); Protein tyrosine phosphatase, mitochondrial 1 (PTPMT1, Q2NKZ7); 1-acyl-sn-glycerol-3-phosphate acyltransferase delta (AGPAT4, Q5E9R2)

Metabolites:
CDP-DG(16:1(9Z)/16:1(9Z)); CDP-DG(20:4(5Z,8Z,11Z,14Z)/18:2(9Z,12Z)); CL(16:1(9Z)/16:1(9Z)/20:4(5Z,8Z,11Z,14Z)/18:2(9Z,12Z)); Coenzyme A; Cytidine monophosphate; Cytidine triphosphate; Dihydroxyacetone phosphate; Glycerol 3-phosphate; Hydrogen Ion; LPA(16:1(9Z)/0:0); NAD; NADH; PA(16:1(9Z)/16:1(9Z)); PG(16:1(9Z)/16:1(9Z)); PGP(16:1(9Z)/16:1(9Z)); Palmitoleyl-CoA; Phosphate; Pyrophosphate; Water

Reactions:
1. NADH + Dihydroxyacetone phosphate + Hydrogen Ion => NAD + Glycerol 3-phosphate; catalyst: Glycerol-3-phosphate dehydrogenase [NAD(+)], cytoplasmic (GPD1)
2. Palmitoleyl-CoA + Glycerol 3-phosphate => Coenzyme A + LPA(16:1(9Z)/0:0); catalyst: Dihydroxyacetone phosphate acyltransferase (GNPAT)
3. LPA(16:1(9Z)/0:0) + Palmitoleyl-CoA => Coenzyme A + PA(16:1(9Z)/16:1(9Z)); catalyst: 1-acyl-sn-glycerol-3-phosphate acyltransferase delta (AGPAT4)
4. Transport: PA(16:1(9Z)/16:1(9Z)) [Mitochondrial Outer Membrane] => PA(16:1(9Z)/16:1(9Z)) [Mitochondrial Inner Membrane]
5. Cytidine triphosphate + PA(16:1(9Z)/16:1(9Z)) => CDP-DG(16:1(9Z)/16:1(9Z)) + Pyrophosphate; catalyst: Phosphatidate cytidylyltransferase 2 (CDS2); EC 2.7.7.41
6. CDP-DG(16:1(9Z)/16:1(9Z)) + Glycerol 3-phosphate => Cytidine monophosphate + PGP(16:1(9Z)/16:1(9Z)); catalyst: CDP-diacylglycerol--glycerol-3-phosphate 3-phosphatidyltransferase, mitochondrial (PGS1); EC 2.7.8.5
7. PGP(16:1(9Z)/16:1(9Z)) + Water => PG(16:1(9Z)/16:1(9Z)) + Phosphate; catalyst: Protein tyrosine phosphatase, mitochondrial 1 (PTPMT1)
8. CDP-DG(20:4(5Z,8Z,11Z,14Z)/18:2(9Z,12Z)) + PG(16:1(9Z)/16:1(9Z)) => Cytidine monophosphate + CL(16:1(9Z)/16:1(9Z)/20:4(5Z,8Z,11Z,14Z)/18:2(9Z,12Z)); catalyst: CRLS1 protein (CRLS1)

Linked pathways:
Glycolysis via Dihydroxyacetone phosphate